Phosphatidylethanolamine Biosynthesis PE(16:0/20:4(8Z,11Z,14Z,17Z)) (SMP0087579, PW088598)

Organism: Rattus norvegicus
Category: Metabolic
Propagated by homology from PW016033

Description:
Phosphatidylethanolamines (PE) are a class of phospholipids that incorporate a phosphoric acid headgroup into a diacylglycerol backbone. They are the second most abundant phospholipid in eukaryotic cell membranes, and contrary to phosphatidylcholine, it is concentrated with phosphatidylserine in the cell membrane's inner leaflet. In the visualization, all enzymes that are dark green in colour are membrane-localized. The first pathway synthesizes phosphatidylethanolamine from ethanolamine via the Kennedy pathway. First, the cytosol-localized enzyme choline/ethanolamine kinase catalyzes the conversion of choline into phosphocholine. Second, choline-phosphate cytidylyltransferase, localized to the endoplasmic reticulum membrane, catalyzes the conversion of phosphocholine to CDP-choline. Last, choline/ethanolaminephosphotransferase catalyzes phosphatidylcholine biosynthesis from CDP-choline. It requires either magnesium or manganese ions as cofactors. Phosphatidylethanolamine is also synthesized from phosphatidylserine at the mitochondrial inner membrane by phosphatidylserine decarboxylase. Phosphatidylserine, itself, is synthesized using a base-exchange reaction with phosphatidylcholine. This reaction is catalyzed by phosphatidylserine synthase which is located in the endoplasmic reticulum membrane.

Reactions:
1. PC(16:0/20:4(8Z,11Z,14Z,17Z)) + L-Serine => Choline + PS(16:0/20:4(8Z,11Z,14Z,17Z)); catalysed by Phosphatidylserine synthase 1 (Ptdss1); EC 2.7.8.-
2. Transport: PS(16:0/20:4(8Z,11Z,14Z,17Z)) [Endoplasmic Reticulum Membrane] => PS(16:0/20:4(8Z,11Z,14Z,17Z)) [Mitochondrial Inner Membrane]
3. PS(16:0/20:4(8Z,11Z,14Z,17Z)) => Carbon dioxide + PE(16:0/20:4(8Z,11Z,14Z,17Z)); catalysed by Phosphatidylserine decarboxylase proenzyme, mitochondrial (Pisd)
4. Transport: PE(16:0/20:4(8Z,11Z,14Z,17Z)) [Endoplasmic Reticulum Membrane] => PE(16:0/20:4(8Z,11Z,14Z,17Z)) [Mitochondrial Inner Membrane]
5. Ethanolamine + Adenosine triphosphate => Adenosine diphosphate + Hydrogen Ion + O-Phosphoethanolamine; catalysed by Choline/ethanolamine kinase (Chka); EC 2.7.1.82
6. Cytidine triphosphate + O-Phosphoethanolamine => CDP-Ethanolamine + Pyrophosphate; catalysed by Ethanolamine-phosphate cytidylyltransferase (Pcyt2); EC 2.7.7.14
7. CDP-Ethanolamine + DG(16:0/20:4(8Z,11Z,14Z,17Z)/0:0) => Cytidine monophosphate + PE(16:0/20:4(8Z,11Z,14Z,17Z)); catalysed by Cholinephosphotransferase 1 (Chpt1)

Linked pathways:
Phosphatidylcholine Biosynthesis via PC(16:0/20:4(8Z,11Z,14Z,17Z))

Proteins:
Phosphatidylserine decarboxylase proenzyme, mitochondrial (Pisd, D3ZAW2); Phosphatidylserine synthase 1 (Ptdss1, Q5PQL5); Ethanolamine-phosphate cytidylyltransferase (Pcyt2, O88637); Choline kinase alpha (Chka, Q01134); Cholinephosphotransferase 1 (Chpt1, Q66H21)

Metabolites:
Adenosine diphosphate; Adenosine triphosphate; CDP-Ethanolamine; Carbon dioxide; Choline; Cytidine monophosphate; Cytidine triphosphate; DG(16:0/20:4(8Z,11Z,14Z,17Z)/0:0); Ethanolamine; Hydrogen Ion; L-Serine; O-Phosphoethanolamine; PC(16:0/20:4(8Z,11Z,14Z,17Z)); PE(16:0/20:4(8Z,11Z,14Z,17Z)); PS(16:0/20:4(8Z,11Z,14Z,17Z)); Pyrophosphate